rh2_transposed_filled_constrained (YahyaFarooqi/AntiGEM): Transport, extracellular
Organism: Bacillus subtilis subsp. subtilis str. 168
8 reactions and 4 genes.
The model file names no subsystems; reactions are grouped by the subsystem or pathway that their identifiers have in BiGG, VMH, KEGG or MetaCyc, so a group may be only a fragment of its pathway.

reaction | equation | compartment | EC | gene rule | PMID
Acetate reversible transport via proton symport | Acetate [cytosol] + H+ [cytosol] -> Acetate [extracellular space] + H+ [extracellular space] | several | - | - | -
CO2 transporter via diffusion | CO2 [cytosol] -> CO2 [extracellular space] | several | - | - | -
Glycine reversible transport via proton symport | Glycine [extracellular space] + H+ [extracellular space] -> Glycine [cytosol] + H+ [cytosol] | several | - | - | -
H2O transport via diffusion | H2O [cytosol] -> H2O [extracellular space] | several | - | - | -
Glycolate transport via proton symport, reversible | Glycolate [cytosol] + H+ [cytosol] -> Glycolate [extracellular space] + H+ [extracellular space] | several | - | lctP [BSU03060] or lutP [BSU34190] | -
O2 transport  diffusion | O2 [extracellular space] -> O2 [cytosol] | several | - | - | -
Ammonia reversible transport | Ammonium [extracellular space] <-> Ammonium [cytosol] | several | - | amtB [BSU36510] | -
Phosphate reversible transport via symport | H+ [extracellular space] + Phosphate [extracellular space] -> H+ [cytosol] + Phosphate [cytosol] | several | - | pitB [BSU12840] | -

Genes: lctP, lutP, amtB, pitB